Coxiella burnetii RSA 493 SEED model (ModelSEED/ProjectNotebooks): Coenzyme A Biosynthesis
Organism: Coxiella burnetii RSA 493
9 reactions and 7 genes.

- H2O + 3-Methyl-2-oxobutanoate + 5-10-Methylenetetrahydrofolate <-> Tetrahydrofolate + 2-Dehydropantoate in the cytosol. 5,10-Methylenetetrahydrofolate:3-methyl-2-oxobutanoate (EC 2.1.2.11), encoded by peg.406.
- L-Aspartate + H+ -> CO2 + beta-Alanine in the cytosol. L-Aspartate 1-carboxy-lyase (EC 4.1.1.11), encoded by peg.404.
- ATP + beta-Alanine + Pantoate -> PPi + AMP + PAN in the cytosol. (R)-Pantoate:beta-alanine ligase (AMP-forming) (EC 6.3.2.1), encoded by peg.405.
- ATP + PAN <-> ADP + 4-phosphopantothenate in the cytosol. ATP:pantothenate 4'-phosphotransferase (EC 2.7.1.33), encoded by peg.189.
- ATP + L-Cysteine + 4-phosphopantothenate -> PPi + AMP + (R)-4'-Phosphopantothenoyl-L-cysteine in the cytosol. (R)-4'-Phosphopantothenate:L-cysteine ligase (EC 6.3.2.5), encoded by peg.847.
- H+ + (R)-4'-Phosphopantothenoyl-L-cysteine -> CO2 + Phosphopantetheine in the cytosol. N-[(R)-4'-Phosphopantothenoyl]-L-cysteine carboxy-lyase (EC 4.1.1.36), encoded by peg.847.
- ATP + Phosphopantetheine <-> PPi + Dephospho-CoA in the cytosol. ATP:pantetheine-4'-phosphate adenylyltransferase (EC 2.7.7.3), encoded by peg.276.
- ATP + Dephospho-CoA -> ADP + CoA in the cytosol. ATP:dephospho-CoA 3'-phosphotransferase (EC 2.7.1.24), encoded by peg.146.
- CTP + L-Cysteine + 4-phosphopantothenate -> PPi + CMP + (R)-4'-Phosphopantothenoyl-L-cysteine in the cytosol. phosphopantothenate-cysteine ligase (EC 6.3.2.5), encoded by peg.847.